# Cardiolipin Biosynthesis CL(i-16:0/a-17:0/i-20:0/25:0) (PW436341)

Organism: Mus musculus
Category: Metabolic
Propagated by homology from PW375130

## Summary
Cardiolipin (CL) is an important component of the inner mitochondrial membrane where it constitutes about 20% of the total lipid composition. It is essential for the optimal function of numerous enzymes that are involved in mitochondrial energy metabolism (Wikipedia). Cardiolipin biosynthesis occurs mainly in the mitochondria, but there also exists an alternative synthesis route for CDP-diacylglycerol that takes place in the endoplasmic reticulum. This second route may supplement this pathway. All membrane-localized enzymes are coloured dark green in the image. First, dihydroxyacetone phosphate (or glycerone phosphate) from glycolysis is used by the cytosolic enzyme glycerol-3-phosphate dehydrogenase [NAD(+)] to synthesize sn-glycerol 3-phosphate. Second, the mitochondrial outer membrane enzyme glycerol-3-phosphate acyltransferase esterifies an acyl-group to the sn-1 position of sn-glycerol 3-phosphate to form 1-acyl-sn-glycerol 3-phosphate (lysophosphatidic acid or LPA). Third, the enzyme 1-acyl-sn-glycerol-3-phosphate acyltransferase converts LPA into phosphatidic acid (PA or 1,2-diacyl-sn-glycerol 3-phosphate) by esterifying an acyl-group to the sn-2 position of the glycerol backbone. PA is then transferred to the inner mitochondrial membrane to continue cardiolipin synthesis. Fourth, magnesium-dependent phosphatidate cytidylyltransferase catalyzes the conversion of PA into CDP-diacylglycerol. Fifth, CDP-diacylglycerol--glycerol-3-phosphate 3-phosphatidyltransferase synthesizes phosphatidylglycerophosphate (PGP). Sixth, phosphatidylglycerophosphatase and protein-tyrosine phosphatase dephosphorylates PGP to form phosphatidylglycerol (PG). Last, cardiolipin synthase catalyzes the synthesis of cardiolipin by transferring a phosphatidyl group from a second CDP-diacylglycerol to PG. It requires a divalent metal cation cofactor.

## Proteins
Glycerol-3-phosphate dehydrogenase [NAD(+)], cytoplasmic (Gpd1, P13707); Glycerol-3-phosphate dehydrogenase [NAD(+)], cytoplasmic (Gpd1, Q5DTS5); 1-Acyl-sn-glycerol-3-phosphate acyltransferase epsilon (Agpat5, Q9D1E8); 1-acyl-sn-glycerol-3-phosphate acyltransferase epsilon (Agpat5, Q8CGN6); Phosphatidate cytidylyltransferase 2 (Cds2, Q99L43); Phosphatidate cytidylyltransferase 2 (Cds2, Q6NSU1); CDP-diacylglycerol--glycerol-3-phosphate 3-phosphatidyltransferase, mitochondrial (Pgs1, Q8BHF7); CDP-diacylglycerol--glycerol-3-phosphate 3-phosphatidyltransferase, mitochondrial (Pgs1, Q8R4R7); Phosphatidylglycerophosphatase and protein-tyrosine phosphatase 1 (Ptpmt1, Q66GT5); Phosphatidylglycerophosphatase and protein-tyrosine phosphatase 1 (Ptpmt1, Q9D622); Glycerol-3-phosphate acyltransferase; Cardiolipin synthase

## Genes in the diagram
Gpam, Crls1

## Metabolites
Anteisoheptadecanoyl-CoA; CDP-DG(i-16:0/a-17:0); Coenzyme A; Cytidine monophosphate; Cytidine triphosphate; Dihydroxyacetone phosphate; Glycerol 3-phosphate; Hydrogen Ion; Isohexadecanoyl-CoA; NAD; NADH; PG(16:0/16:0); Phosphate; Pyrophosphate; Water

## Reactions among these elements
1. Dihydroxyacetone phosphate + NADH => Glycerol 3-phosphate + NAD; enzyme: Glycerol-3-phosphate dehydrogenase [NAD(+)], cytoplasmic (Gpd1)